A KEGG organism pathway
Organism: Mesorhizobium sp. WSM4904 (Prokaryotes > Bacteria > Alphaproteobacteria > Mesorhizobium)
Projected from a reference pathway through KEGG orthologs, so not all of it need apply to this organism.
Only part of this genome's gene assignments is listed here.

[Reactions]
  D-Xylulose <=> D-Xylulose 5-phosphate. ATP + D-Xylulose <=> ADP + D-Xylulose 5-phosphate (R01639, EC 2.7.1.17). Catalysed by xylulokinase: xylB (QAZ47_01940).
  D-Glucose 1-phosphate => UDP-glucose. UTP + D-Glucose 1-phosphate <=> Diphosphate + UDP-glucose (R00289, EC 2.7.7.9). Catalysed by UTP--glucose-1-phosphate uridylyltransferase: galU (QAZ47_01195), galU (QAZ47_11645).
  D-Glucuronate <=> D-Fructuronate (R01482, EC 5.3.1.12). Catalysed by glucuronate isomerase: uxaC (QAZ47_05555).
  D-Galacturonate <=> D-Tagaturonate (R01983, EC 5.3.1.12). Catalysed by glucuronate isomerase: uxaC.
  L-Xylulose <=> L-Lyxose (R01906, EC 5.3.1.-). Catalysed by L-rhamnose isomerase / sugar isomerase: rhaI (QAZ47_31600).
  D-Xylose <=> D-Xylulose (R01432, EC 5.3.1.5). Catalysed by xylose isomerase: xylA (QAZ47_01950).
  2-Dehydro-3-deoxy-D-gluconate <=> (4S)-4,6-Dihydroxy-2,5-dioxohexanoate. 2-Dehydro-3-deoxy-D-gluconate + NAD+ <=> (4S)-4,6-Dihydroxy-2,5-dioxohexanoate + NADH + H+ (R01542, EC 1.1.1.127). Catalysed by 2-dehydro-3-deoxy-D-gluconate 5-dehydrogenase: kduD (QAZ47_05585).
  D-Ribulose 5-phosphate <=> D-Xylulose 5-phosphate (R01529, EC 5.1.3.1). Catalysed by ribulose-phosphate 3-epimerase: QAZ47_29575.
  D-Ribulose 1-phosphate <=> Glycerone phosphate + Glycolaldehyde (R12696, EC 4.1.2.17). Catalysed by L-fuculose-phosphate aldolase: QAZ47_30225.

The pathway described above: Pentose and glucuronate interconversions - Mesorhizobium sp. WSM4904
KEGG pathway mews00040
Class: Metabolism > Carbohydrate metabolism
